AGORA2 Pseudomonas stutzeri T13: Tyrosine metabolism
Organism: Pseudomonas stutzeri T13
5 reactions and 12 genes.
Reactions are grouped by the subsystem they have in other AGORA2 strains.

1. Arogenate dehydrogenase (NAD+) (L_AROND), EC 1.3.1.43
   L-Arogenate + NAD+ ⇌ CO2 + NADH + L-tyrosine  (cytoplasm)
   Genes: 1210443.6.2956_23.peg

2. Tyrosine Transaminase (TYRTA), EC 2.6.1.1, 2.6.1.5, 2.6.1.57, 2.6.1.9
   2-Oxoglutarate + L-tyrosine ⇌ 3-(4-hydroxyphenyl)pyruvate + L-glutamate  (cytoplasm)
   Genes: 1210443.6.1112_21.peg or 1210443.6.120_21.peg or 1210443.6.1654_21.peg or 1210443.6.2655_16.peg or 1210443.6.2952_21.peg or 1210443.6.2957_17.peg or 1210443.6.301_21.peg or 1210443.6.695_20.peg

3. 4-Hydroxyphenylpyruvate:Oxygen Oxidoreductase (34HPPOR), EC 1.13.11.27
   3-(4-hydroxyphenyl)pyruvate + O2 → CO2 + homogentisate  (cytoplasm)
   Genes: B319_RS0112040 or B319_RS0120285

4. prephenate dehydrogenase (PPND), EC 1.3.1.12
   NAD+ + Prephenate → 3-(4-hydroxyphenyl)pyruvate + CO2 + NADH  (cytoplasm)
   Genes: 1210443.6.2956_23.peg

5. PrephenateNADP+ oxidoreductase(decarboxylating) (PPND2), EC 1.3.1.13
   NADP+ + Prephenate → 3-(4-hydroxyphenyl)pyruvate + CO2 + NADPH  (cytoplasm)
   Genes: B319_RS0115095